Methylglyoxal Metabolism in Bifidobacterium thermophilum JCM 1207
Subsystem of EMBL GEMs Bifidobacterium thermophilum JCM 1207, a genome-scale metabolic model of Bifidobacterium thermophilum JCM 1207. It holds 3 reactions and 3 genes.
The model file names no subsystems; reactions are grouped by the subsystem or pathway that their identifiers have in BiGG, VMH, KEGG or MetaCyc, so a group may be only a fragment of its pathway.

reaction | equation | compartment | EC | gene rule | PMID
LCARR: Lacaldehyde reductase (R-propane-1,2-diol forming) | H+ + D-Lactaldehyde + NADH <=> (R)-Propane-1,2-diol + NAD+ | cytosol | 1.1.1.77 | WP_044279599.1 | -
MGSA: Methylglyoxal synthase | Dihydroxyacetone phosphate => Methylglyoxal + Phosphate | cytosol | 4.2.3.3 | WP_081885514.1 (can also be spontaneous) | -
ALR2: Aldose reductase (methylglyoxal) | H+ + Methylglyoxal + NADPH => Acetol + NADP+ | cytosol | 1.1.1.- | WP_044280309.1 | -